Valine, leucine, and isoleucine metabolism in an organism or community that the file does not name
Subsystem of SRR9220115.asm1 (Gibbons-Lab/2021_microbiome_course_data), a genome-scale metabolic model of an organism or community that the file does not name. It holds 23 reactions and 32 genes.
The model file names no subsystems; reactions are grouped by the subsystem or pathway that their identifiers have in BiGG, VMH, KEGG or MetaCyc, so a group may be only a fragment of its pathway.

reaction | equation | compartment | EC | gene rule | PMID
3HBCOAHL: 3-hydroxyisobutyryl-CoA hydrolase | (S)-3-Hydroxyisobutyryl-CoA + H2O -> 3-Hydroxy-2-methylpropanoate + Coenzyme A + H+ | cytosol | 3.1.2.4 | k141_23_6 | -
HIBDkt: 3-hydroxyisobutyrate dehydrogenase | 3-Hydroxy-2-methylpropanoate + Nicotinamide adenine dinucleotide -> H+ + (S)-Methylmalonate semialdehyde + Nicotinamide adenine dinucleotide - reduced | cytosol | 1.1.1.35 | k141_220_27 | -
DHAD1: Dihydroxy-acid dehydratase (2,3-dihydroxy-3-methylbutanoate) | (R)-2,3-Dihydroxy-3-methylbutanoate -> 3-Methyl-2-oxobutanoate + H2O | cytosol | 4.2.1.9 | k141_280_75 or k141_67_7 | -
IPPS: 2-isopropylmalate synthase | 3-Methyl-2-oxobutanoate + Acetyl-CoA + H2O -> 3-Carboxy-3-hydroxy-4-methylpentanoate + Coenzyme A + H+ | cytosol | 2.3.3.13 | k141_300_36 | -
IPPMIb: 2-isopropylmalate hydratase | 2-Isopropylmaleate + H2O <-> 3-Carboxy-3-hydroxy-4-methylpentanoate | cytosol | 4.2.1.33 | k141_300_38 or k141_300_39 or (k141_300_38 and k141_300_39) | -
VALTA: Valine transaminase | 2-Oxoglutarate + L-Valine <-> 3-Methyl-2-oxobutanoate + L-Glutamate | cytosol | 2.6.1.42, 2.6.1.6 | k141_229_48 or k141_67_6 | -
VPAMTr: Valine-pyruvate aminotransferase | 3-Methyl-2-oxobutanoate + L-Alanine <-> Pyruvate + L-Valine | cytosol | 2.6.1.66 | k141_256_33 | -
ACHBS: 2-aceto-2-hydroxybutanoate synthase | 2-Oxobutanoate + H+ + Pyruvate -> (S)-2-Aceto-2-hydroxybutanoate + CO2 | cytosol | 2.2.1.6 | k141_104_3 or k141_300_33 or k141_300_34 or k141_67_4 or (k141_104_3 and k141_300_33) or (k141_191_5 and k141_300_33) or (k141_245_28 and k141_245_29) or (k141_300_33 and k141_300_34) or (k141_300_33 and k141_67_4) or (k141_67_4 and k141_67_5) | -
KARA2: Ketol-acid reductoisomerase (2-Acetolactate) | (S)-2-Aceto-2-hydroxybutanoate + H+ + Nicotinamide adenine dinucleotide phosphate - reduced <-> (R)-2,3-Dihydroxy-3-methylpentanoate + Nicotinamide adenine dinucleotide phosphate | cytosol | 1.1.1.86 | k141_67_10 | -
DHAD2: Dihydroxy-acid dehydratase (2,3-dihydroxy-3-methylpentanoate) | (R)-2,3-Dihydroxy-3-methylpentanoate -> (S)-3-Methyl-2-oxopentanoate + H2O | cytosol | 4.2.1.9 | k141_280_75 or k141_67_7 | -
ILETA: Isoleucine transaminase | 2-Oxoglutarate + L-Isoleucine <-> (S)-3-Methyl-2-oxopentanoate + L-Glutamate | cytosol | 2.6.1.42 | k141_229_48 or k141_67_6 | -
LEUTA: Leucine transaminase | 2-Oxoglutarate + L-Leucine <-> 4-Methyl-2-oxopentanoate + L-Glutamate | cytosol | 2.6.1.42, 2.6.1.6, 2.6.1.67 | k141_229_48 or k141_67_6 | -
LEUTAi: Leucine transaminase (irreversible) | 4-Methyl-2-oxopentanoate + L-Glutamate -> 2-Oxoglutarate + L-Leucine | cytosol | 2.6.1.42, 2.6.1.6, 2.6.1.67 | k141_45_19 or k141_67_6 | -
ACLS: Acetolactate synthase | H+ + 2 Pyruvate -> (S)-2-Acetolactate + CO2 | cytosol | 2.2.1.6 | k141_104_3 or k141_300_33 or k141_300_34 or k141_67_4 or k141_67_8 or (k141_191_5 and k141_300_33) or (k141_245_28 and k141_245_29) or (k141_300_33 and k141_300_34) or (k141_300_33 and k141_67_4) or (k141_67_4 and k141_67_5) | -
KARA1: Ketol-acid reductoisomerase (2,3-dihydroxy-3-methylbutanoate) | (R)-2,3-Dihydroxy-3-methylbutanoate + Nicotinamide adenine dinucleotide phosphate <-> (S)-2-Acetolactate + H+ + Nicotinamide adenine dinucleotide phosphate - reduced | cytosol | 1.1.1.383, 1.1.1.86 | k141_67_10 | -
IBHH | 2 methylbutyraldehyde + Nicotinamide adenine dinucleotide - reduced <-> H+ + Isobutanol + Nicotinamide adenine dinucleotide | cytosol | - | k141_178_14 or k141_256_11 | -
IPMD: 3-isopropylmalate dehydrogenase | 3-Carboxy-2-hydroxy-4-methylpentanoate + Nicotinamide adenine dinucleotide -> 3-Carboxy-4-methyl-2-oxopentanoate + H+ + Nicotinamide adenine dinucleotide - reduced | cytosol | 1.1.1.85 | k141_229_5 or k141_300_37 or k141_63_108 | -
OMCDC: 2-Oxo-4-methyl-3-carboxypentanoate decarboxylation | 3-Carboxy-4-methyl-2-oxopentanoate + H+ -> 4-Methyl-2-oxopentanoate + CO2 | cytosol | 1.1.1.85 | k141_229_5 or k141_300_37 (can also be spontaneous) | -
IPPMIa: 3-isopropylmalate dehydratase | 3-Carboxy-2-hydroxy-4-methylpentanoate <-> 2-Isopropylmaleate + H2O | cytosol | 4.2.1.33 | k141_300_38 or k141_300_39 or (k141_300_38 and k141_300_39) | -
IVCS: Isovaleryl CoA synthetase | 3-Methylbutanoic acid + ATP + Coenzyme A -> AMP + Isovaleryl-CoA + Diphosphate | cytosol | - | k141_63_7 | -
MMSAD1: Methylmalonate semialdehyde dehydrogenase | 2-Methyl-3-oxopropanoate + Coenzyme A + Nicotinamide adenine dinucleotide -> CO2 + Nicotinamide adenine dinucleotide - reduced + Propanoyl-CoA | cytosol | 1.2.1.27 | k141_161_12 or k141_272_43 | -
THRD_L: L-threonine deaminase | L-Threonine -> 2-Oxobutanoate + Ammonium | cytosol | 4.3.1.19 | k141_220_22 or k141_261_79 or k141_300_33 or k141_300_34 or k141_63_123 or k141_67_8 | -
ilvg: Isoleucine biosynthesi step i | 2-Oxobutanoate + Hydroxy ethyl Thiamin diphosphate -> (S)-2-Aceto-2-hydroxybutanoate + Thiamine diphosphate | cytosol | - | (k141_245_28 and k141_245_29) or (k141_300_33 and k141_300_34) or (k141_67_4 and k141_67_5) | -